BbigeminaBOND (maureencarey/paradigm): Reactions with no subsystem (part 2 of 2)
Organism: an organism or community that the file does not name
180 reactions and 49 genes.

68. Pyruvate synthase (PYRShic)
   Coenzyme A + 2 Oxidized ferredoxin + 3 H+ + Pyruvate => Acetyl-CoA + CO2 + 2 Reduced ferredoxin  (cytosol)
   Genes: BBBOND_0105210-t26_1-p1

69. Omega-3 desaturase (18:3(9Z,12Z,15Z)/16:3(7Z,10Z,13Z)) (DGDG) (DGDGW3DS1839Z12Z15Z1637Z10Z13Z2c)
   Digalactosyldiacylglycerol (1-(9Z,12Z,15Z)-octadecatrienoyl,2-(7Z,10Z)-hexadecadienoyl, 18:3(9Z,12Z,15Z)/16:2(7Z,10Z)) + Oxidized ferredoxin + 4 Nicotinamide adenine dinucleotide phosphate - reduced + O2 => Digalactosyldiacylglycerol (1-(9Z,12Z,15Z)-octadecatrienoyl,2-(7Z,10Z,13Z)-hexadecatrienoyl, 18:3(9Z,12Z,15Z)/16:3(7Z,10Z,13Z)) + Reduced ferredoxin + 2 H2O + 4 Nicotinamide adenine dinucleotide phosphate  (cytosol)
   Genes: BBBOND_0105210-t26_1-p1

70. Omega-6 desaturase (18:2(9Z,12Z)/16:1(9Z)) (DGDG) (DGDGW6DS1829Z12Z1619Zc)
   Digalactosyldiacylglycerol (1-(9Z)-octadecenoyl,2-(9Z)-hexadecenoyl, 18:1(9Z)/16:1(9Z)) + Oxidized ferredoxin + 4 Nicotinamide adenine dinucleotide phosphate - reduced + O2 => Digalactosyldiacylglycerol (1-(9Z,12Z)-octadecadienoyl,2-(9Z)-hexadecenoyl, 18:2(9Z,12Z)/16:1(9Z)) + Reduced ferredoxin + 2 H2O + 4 Nicotinamide adenine dinucleotide phosphate  (cytosol)
   Genes: BBBOND_0105210-t26_1-p1

71. Omega-6 desaturase (18:2(9Z,12Z)/16:0) (MGDG) (MGDGW6DS1829Z12Z160c)
   Oxidized ferredoxin + Monogalactosyldiacylglycerol (1-(9Z)-octadecenoyl,2-hexadecanoyl, 18:1(9Z)/16:0) + 4 Nicotinamide adenine dinucleotide phosphate - reduced + O2 => Reduced ferredoxin + 2 H2O + Monogalactosyldiacylglycerol (1-(9Z,12Z)-octadecadienoyl,2-hexadecanoyl, 18:2(9Z,12Z)/16:0) + 4 Nicotinamide adenine dinucleotide phosphate  (cytosol)
   Genes: BBBOND_0105210-t26_1-p1

72. Monogalatcosyldiacylglycerol palmitate delta7-desaturase (18:2(9Z,12Z)/16:1(7Z)) (MGDGD7DS1829Z12Z1617Zc)
   Oxidized ferredoxin + Monogalactosyldiacylglycerol (1-(9Z,12Z)-octadecadienoyl,2-hexadecanoyl, 18:2(9Z,12Z)/16:0) + 4 Nicotinamide adenine dinucleotide phosphate - reduced + O2 => Reduced ferredoxin + 2 H2O + Monogalactosyldiacylglycerol (1-(9Z,12Z)-octadecadienoyl,2-(7Z)-hexadecenoyl, 18:2(9Z,12Z)/16:1(7Z)) + 4 Nicotinamide adenine dinucleotide phosphate  (cytosol)
   Genes: BBBOND_0105210-t26_1-p1

73. Omega-6 desaturase (18:1(9Z)/16:2(7Z,10Z)) (DGDG) (DGDGW6DS1819Z1627Z10Zc)
   Digalactosyldiacylglycerol (1-(9Z)-octadecenoyl,2-(7Z)-hexadecenoyl, 18:1(9Z)/16:1(7Z)) + Oxidized ferredoxin + 4 Nicotinamide adenine dinucleotide phosphate - reduced + O2 => Digalactosyldiacylglycerol (1-(9Z)-octadecenoyl,2-(7Z,10Z)-hexadecadienoyl, 18:1(9Z)/16:2(7Z,10Z)) + Reduced ferredoxin + 2 H2O + 4 Nicotinamide adenine dinucleotide phosphate  (cytosol)
   Genes: BBBOND_0105210-t26_1-p1

74. Monogalatcosyldiacylglycerol palmitate delta7-desaturase (18:1(9Z)/16:1(7Z)) (MGDGD7DS1819Z1617Zc)
   Oxidized ferredoxin + Monogalactosyldiacylglycerol (1-(9Z)-octadecenoyl,2-hexadecanoyl, 18:1(9Z)/16:0) + 4 Nicotinamide adenine dinucleotide phosphate - reduced + O2 => Reduced ferredoxin + 2 H2O + Monogalactosyldiacylglycerol (1-(9Z)-octadecenoyl,2-(7Z)-hexadecenoyl, 18:1(9Z)/16:1(7Z)) + 4 Nicotinamide adenine dinucleotide phosphate  (cytosol)
   Genes: BBBOND_0105210-t26_1-p1

75. Omega-6 desaturase (18:2(9Z,12Z)/16:1(7Z)) (MGDG) (MGDGW6DS1829Z12Z1617Zc)
   Oxidized ferredoxin + Monogalactosyldiacylglycerol (1-(9Z)-octadecenoyl,2-(7Z)-hexadecenoyl, 18:1(9Z)/16:1(7Z)) + 4 Nicotinamide adenine dinucleotide phosphate - reduced + O2 => Reduced ferredoxin + 2 H2O + Monogalactosyldiacylglycerol (1-(9Z,12Z)-octadecadienoyl,2-(7Z)-hexadecenoyl, 18:2(9Z,12Z)/16:1(7Z)) + 4 Nicotinamide adenine dinucleotide phosphate  (cytosol)
   Genes: BBBOND_0105210-t26_1-p1

76. Omega-6 desaturase (18:2(9Z,12Z)/16:1(9Z)) (MGDG) (MGDGW6DS1829Z12Z1619Zc)
   Oxidized ferredoxin + Monogalactosyldiacylglycerol (1-(9Z)-octadecenoyl,2-(9Z)-hexadecenoyl, 18:1(9Z)/16:1(9Z)) + 4 Nicotinamide adenine dinucleotide phosphate - reduced + O2 => Reduced ferredoxin + 2 H2O + Monogalactosyldiacylglycerol (1-(9Z,12Z)-octadecadienoyl,2-(9Z)-hexadecenoyl, 18:2(9Z,12Z)/16:1(9Z)) + 4 Nicotinamide adenine dinucleotide phosphate  (cytosol)
   Genes: BBBOND_0105210-t26_1-p1

77. 1-hexadecanoyl-sn-glycerol 3-phosphate O-acyltransferase ((9Z)-C18:1) (ACP substrate) (AGPAT1601819Zhc)
   1-hexadecanoyl-sn-glycerol 3-phosphate + Cis-octadec-9-enoyl-[acyl-carrier protein] ((9Z)-n-C18:1) => Acyl carrier protein + 1-hexadecanoyl,2-(9Z)-octadecenoyl-sn-glycerol 3-phosphate  (cytosol)
   Genes: BBBOND_0401840-t26_1-p1

78. Long-chain-fatty-acid-[acyl-carrier-protein] ligase (18:1(9Z)) (AACP1819ZSc)
   Acyl carrier protein + ATP + Octadecenoate (18:1(9Z)) => AMP + H+ + Cis-octadec-9-enoyl-[acyl-carrier protein] ((9Z)-n-C18:1) + Diphosphate  (cytosol)
   Genes: BBBOND_0101870-t26_1-p1 and BBBOND_0401840-t26_1-p1

79. 1-octadec-11-enoyl-sn-glycerol 3-phosphate O-acyltransferase ((9Z)-C18:1) (ACP substrate) (AGPAT18111Z1819Zhc)
   1-octadec-11-enoyl-sn-glycerol 3-phosphate + Cis-octadec-9-enoyl-[acyl-carrier protein] ((9Z)-n-C18:1) => Acyl carrier protein + 1-(11Z)-octadecenoyl,2-(9Z)-octadecenoyl-sn-glycerol 3-phosphate  (cytosol)
   Genes: BBBOND_0401840-t26_1-p1

80. Long-chain-fatty-acid-[acyl-carrier-protein] ligase (14:0) (AACPS1_1c)
   Acyl carrier protein + ATP + Tetradecanoate (n-C14:0) => AMP + H+ + Myristoyl-ACP (n-C14:0ACP) + Diphosphate  (cytosol)
   Genes: BBBOND_0101870-t26_1-p1 and BBBOND_0401840-t26_1-p1

81. 3-oxoacyl-[acyl-carrier-protein] synthase (n-C16:0) (3OAS160_1c)
   Malonyl-[acyl-carrier protein] + Myristoyl-ACP (n-C14:0ACP) => 3-Oxohexadecanoyl-[acyl-carrier protein] + Acyl carrier protein + CO2  (cytosol)
   Genes: BBBOND_0401840-t26_1-p1

82. Long-chain-fatty-acid-[acyl-carrier-protein] ligase (16:0) (AACPS3_1c)
   Acyl carrier protein + ATP + Hexadecanoate (n-C16:0) => AMP + H+ + Palmitoyl-ACP (n-C16:0ACP) + Diphosphate  (cytosol)
   Genes: BBBOND_0101870-t26_1-p1 and BBBOND_0401840-t26_1-p1

83. 3-oxoacyl-[acyl-carrier-protein] synthase (n-C18:0) (3OAS180_1c)
   Malonyl-[acyl-carrier protein] + Palmitoyl-ACP (n-C16:0ACP) => 3-Oxooctadecanoyl-[acyl-carrier protein] + Acyl carrier protein + CO2  (cytosol)
   Genes: BBBOND_0401840-t26_1-p1

84. Long-chain-fatty-acid-[acyl-carrier-protein] ligase (16:1(9Z)) (AACPS4_1c)
   Acyl carrier protein + ATP + Hexadecenoate (n-C16:1) => AMP + H+ + Cis-hexadec-9-enoyl-[acyl-carrier protein] (n-C16:1) + Diphosphate  (cytosol)
   Genes: BBBOND_0101870-t26_1-p1 and BBBOND_0401840-t26_1-p1

85. Fatty acyl ACP synthase  n C182ACP   mitochondrial (FAS182ACPmc)
   5 H+ + Malonyl-[acyl-carrier protein] + 4 Nicotinamide adenine dinucleotide phosphate - reduced + 2 O2 + Palmitoyl-ACP (n-C16:0ACP) => Acyl carrier protein + CO2 + 5 H2O + 4 Nicotinamide adenine dinucleotide phosphate + Octadecynoyl ACP n C182ACP  (cytosol)
   Genes: BBBOND_0401840-t26_1-p1

86. Fatty acyl ACP synthase  n C181ACP   mitochondrial (FAS181ACPmc)
   4 H+ + Malonyl-[acyl-carrier protein] + 3 Nicotinamide adenine dinucleotide phosphate - reduced + O2 + Palmitoyl-ACP (n-C16:0ACP) => Acyl carrier protein + CO2 + 3 H2O + 3 Nicotinamide adenine dinucleotide phosphate + Cis-octadec-11-enoyl-[acyl-carrier protein] (n-C18:1)  (cytosol)
   Genes: BBBOND_0401840-t26_1-p1

87. 1-octadec-11-enoyl-sn-glycerol 3-phosphate O-acyltransferase (n-C16:0) (ACP substrate) (AGPAT18111Z160hc)
   1-octadec-11-enoyl-sn-glycerol 3-phosphate + Palmitoyl-ACP (n-C16:0ACP) => Acyl carrier protein + 1-(11Z)-octadecenoyl,2-hexadecanoyl-sn-glycerol 3-phosphate  (cytosol)
   Genes: BBBOND_0401840-t26_1-p1

88. Fatty acyl ACP synthase  n C161ACP   mitochondrial (FAS161ACPmc)
   4 H+ + Malonyl-[acyl-carrier protein] + Myristoyl-ACP (n-C14:0ACP) + 3 Nicotinamide adenine dinucleotide phosphate - reduced + O2 => Acyl carrier protein + CO2 + 3 H2O + Cis-hexadec-9-enoyl-[acyl-carrier protein] (n-C16:1) + 3 Nicotinamide adenine dinucleotide phosphate  (cytosol)
   Genes: BBBOND_0401840-t26_1-p1

89. Oleoyl-[acyl-carrier-protein] hydrolase ((9Z)-n-C18:1) (FA1819ZACPHc)
   H2O + Cis-octadec-9-enoyl-[acyl-carrier protein] ((9Z)-n-C18:1) => Acyl carrier protein + H+ + Octadecenoate (18:1(9Z))  (cytosol)
   Genes: BBBOND_0401840-t26_1-p1

90. 1-octadecanoyl-sn-glycerol 3-phosphate O-acyltransferase ((9Z)-C18:1) (ACP substrate) (AGPAT1801819Zhc)
   1-octadecanoyl-sn-glycerol 3-phosphate + Cis-octadec-9-enoyl-[acyl-carrier protein] ((9Z)-n-C18:1) => Acyl carrier protein + 1-octadecanoyl,2-(9Z)-octadecenoyl-sn-glycerol 3-phosphate  (cytosol)
   Genes: BBBOND_0401840-t26_1-p1

91. 1-octadec-9-enoyl-sn-glycerol 3-phosphateO-acyltransferase ((9Z)-C18:1) (ACP substrate) (AGPAT1819Z1819Zhc)
   1-octadec-9-enoyl-sn-glycerol 3-phosphate + Cis-octadec-9-enoyl-[acyl-carrier protein] ((9Z)-n-C18:1) => Acyl carrier protein + 1,2-di-(9Z)-octadecenoyl-sn-glycerol 3-phosphate  (cytosol)
   Genes: BBBOND_0401840-t26_1-p1

92. 3-oxoacyl-[acyl-carrier-protein] synthase (n-C8:0) (3OAS80_1c)
   Hexanoyl-ACP (n-C6:0ACP) + Malonyl-[acyl-carrier protein] => 3-Oxooctanoyl-[acyl-carrier protein] + Acyl carrier protein + CO2  (cytosol)
   Genes: BBBOND_0401840-t26_1-p1

93. Rhodopsin retinyltransferase (spontaneous) (RHODOPSINRTc)
   2 H+ + 11-cis-Retinal => H2O + Rhodopsin  (cytosol)
   Genes: BBBOND_0301140-t26_1-p1

94. Rhodopsin photoisomerase (spontaneous, light-requiring) (RHODOPSINIc)
   1.6 Photon (451 to 526 nm, blue/green) + Rhodopsin => Bathorhodopsin  (cytosol)
   Genes: BBBOND_0301140-t26_1-p1

95. Bathorhodopsin isomerase (spontaneous) (BATHORHODOPSINIc)
   Bathorhodopsin => Lumirhodopsin  (cytosol)
   Genes: BBBOND_0301140-t26_1-p1

96. Lumirhodopsin isomerase (spontaneous) (LUMIRHODOPSINIc)
   Lumirhodopsin => Metarhodopsin  (cytosol)
   Genes: BBBOND_0301140-t26_1-p1

97. Metarhodopsin hydrolase (spontaneous) (METARHODOPSINHc)
   H2O + Metarhodopsin => 2 H+ + All-trans-Retinal  (cytosol)
   Genes: BBBOND_0301140-t26_1-p1

98. Porphobilinogen synthase (PPBNGS_1c)
   2 5-Amino-4-oxopentanoate + H+ => 2 H2O + Porphobilinogen  (cytosol)
   Genes: BBBOND_0200960-t26_1-p1

99. Trans-2-enoyl-CoA reductase (NADPH) (C16:0) (ACOAR7mc)
   H+ + Trans-Hexadec-2-enoyl-CoA + Nicotinamide adenine dinucleotide phosphate - reduced => Nicotinamide adenine dinucleotide phosphate + Palmitoyl-CoA (n-C16:0CoA)  (cytosol)
   Genes: BBBOND_0303300-t26_1-p1

100. Fatty acyl ACP synthase  n C80ACP   mitochondrial  lumped reaction (FAS80ACPm_Lc)
   Acetyl-ACP + 9 H+ + 3 Malonyl-[acyl-carrier protein] + 6 Nicotinamide adenine dinucleotide phosphate - reduced => 3 Acyl carrier protein + 3 CO2 + 3 H2O + 6 Nicotinamide adenine dinucleotide phosphate + Octanoyl-ACP (n-C8:0ACP)  (cytosol)
   Genes: BBBOND_0401840-t26_1-p1

101. 3-oxoacyl-[acyl-carrier-protein] synthase (n-C10:0) (3OAS100_1c)
   Malonyl-[acyl-carrier protein] + Octanoyl-ACP (n-C8:0ACP) => 3-Oxodecanoyl-[acyl-carrier protein] + Acyl carrier protein + CO2  (cytosol)
   Genes: BBBOND_0401840-t26_1-p1

102. Fatty acyl ACP synthase  n C100ACP   mitochondrial (FAS100ACPmc)
   3 H+ + Malonyl-[acyl-carrier protein] + 2 Nicotinamide adenine dinucleotide phosphate - reduced + Octanoyl-ACP (n-C8:0ACP) => Acyl carrier protein + CO2 + Decanoyl-ACP (n-C10:0ACP) + H2O + 2 Nicotinamide adenine dinucleotide phosphate  (cytosol)
   Genes: BBBOND_0401840-t26_1-p1

103. 3-oxoacyl-[acyl-carrier-protein] synthase (n-C12:0) (3OAS120_1c)
   Decanoyl-ACP (n-C10:0ACP) + Malonyl-[acyl-carrier protein] => 3-Oxododecanoyl-[acyl-carrier protein] + Acyl carrier protein + CO2  (cytosol)
   Genes: BBBOND_0401840-t26_1-p1

104. 3-oxoacyl-[acyl-carrier-protein] synthase (n-C14:0) (3OAS140_1c)
   Dodecanoyl-ACP (n-C12:0ACP) + Malonyl-[acyl-carrier protein] => 3-Oxotetradecanoyl-[acyl-carrier protein] + Acyl carrier protein + CO2  (cytosol)
   Genes: BBBOND_0401840-t26_1-p1

105. Glycine cleavage complex  lipoamide   mitochondrial (GCC2amc)
   Glycine + H+ + Lipoamide => S aminomethyldihydrolipoamide + CO2  (cytosol)
   Genes: BBBOND_0401000-t26_1-p1

106. Heme c ligase (chloroplast) (HEMELhc)
   Apocytochrome c + Protoheme C34H30FeN4O4 => Cytochrome c  (cytosol)
   Genes: BBBOND_0106360-t26_1-p1 or BBBOND_0211280-t26_1-p1

107. Trans-2-enoyl-CoA reductase (NADPH) (C6:0) (ACOAR2mc)
   H+ + Trans-Hex-2-enoyl-CoA + Nicotinamide adenine dinucleotide phosphate - reduced => Hexanoyl-CoA (n-C6:0CoA) + Nicotinamide adenine dinucleotide phosphate  (cytosol)
   Genes: BBBOND_0303300-t26_1-p1

108. 3-oxoacyl-[acyl-carrier-protein] reductase ((11Z)-n-C18:1) (3OAR181_1c)
   3-oxo-cis-vacc-11-enoyl-[acyl-carrier protein] + Nicotinamide adenine dinucleotide phosphate - reduced => (R)-3-hydroxy-cis-vacc-11-enoyl-[acyl-carrier protein] + Nicotinamide adenine dinucleotide phosphate  (cytosol)
   Genes: BBBOND_0401840-t26_1-p1

109. Trans-2-enoyl-CoA reductase (NADPH) (C10:0) (ACOAR4mc)
   Trans-Dec-2-enoyl-CoA + H+ + Nicotinamide adenine dinucleotide phosphate - reduced => Decanoyl-CoA (n-C10:0CoA) + Nicotinamide adenine dinucleotide phosphate  (cytosol)
   Genes: BBBOND_0303300-t26_1-p1

110. Trans-2-enoyl-CoA reductase (NADPH) (C14:0) (ACOAR6mc)
   H+ + Nicotinamide adenine dinucleotide phosphate - reduced + Trans-Tetradec-2-enoyl-CoA => Nicotinamide adenine dinucleotide phosphate + Tetradecanoyl-CoA (n-C14:0CoA)  (cytosol)
   Genes: BBBOND_0303300-t26_1-p1

111. Fatty acyl ACP synthase  n C141ACP   mitochondrial (FAS141ACPmc)
   Dodecanoyl-ACP (n-C12:0ACP) + 4 H+ + Malonyl-[acyl-carrier protein] + 3 Nicotinamide adenine dinucleotide phosphate - reduced + O2 => Acyl carrier protein + CO2 + 3 H2O + 3 Nicotinamide adenine dinucleotide phosphate + Cis-tetradec-7-enoyl-[acyl-carrier protein] (n-C14:1)  (cytosol)
   Genes: BBBOND_0401840-t26_1-p1

112. Phosphoglycerate kinase, chloroplast (PGKhc)
   3-Phospho-D-glyceroyl phosphate + ADP => 3-Phospho-D-glycerate + ATP  (cytosol)
   Genes: BBBOND_0105450-t26_1-p1

113. Deoxyhypusine synthase  cytosolicmitochondrial (DXHPScmc)
   H2O + Ubiquinone 6 + Spermidine => 1 3 Diaminopropane + 4-Aminobutanal + Ubiquinol 6  (cytosol)
   Genes: BBBOND_0101110-t26_1-p1

114. ATP:GDP phosphotransferase, mitochondria (ATGDmc)
   ATP + GDP + H+ => ADP + GTP  (cytosol)
   Genes: BBBOND_0309300-t26_1-p1

115. Heme O monooxygenase  mitochondrial (HEMEOMOmc)
   Heme O C49H56FeN4O5 + Nicotinamide adenine dinucleotide - reduced + O2 => H2O + Heme A C49H55FeN4O6 + Nicotinamide adenine dinucleotide  (cytosol)
   Genes: BBBOND_0301040-t26_1-p1 and BBBOND_0303570-t26_1-p1 and BBBOND_0402400-t26_1-p1

116. Methionine adenosyltransferase, mitochondria (MATmc)
   ATP + H2O + L-Methionine => S-Adenosyl-L-methionine + H+ + Phosphate + Diphosphate  (cytosol)
   Genes: BBBOND_0313510-t26_1-p1

117. OHPHM6n (OHPHM6nc)
   2-Octaprenyl-6-hydroxyphenol (5 repeating units) + S-Adenosyl-L-methionine => 2-Octaprenyl-6-methoxyphenol (5 repeating units) + S-Adenosyl-L-homocysteine + H+  (cytosol)
   Genes: BBBOND_0200940-t26_1-p1

118. 2 hexaprenyl 6 methoxy 1 4 benzoquinone methyltransferase  mitochondrial (2HPMBQMTmc)
   2 Hexaprenyl 6 methoxy 1 4 benzoquinone + S-Adenosyl-L-methionine => 2 hexaprenyl 3 methyl 6 methoxy 1 4 benzoquinone + S-Adenosyl-L-homocysteine + H+  (cytosol)
   Genes: BBBOND_0403540-t26_1-p1

119. 2 hexaprenyl 3 methyl 6 methoxy 1 4 benzoquinone monooxygenase  mitochondrial (2HPMMBQMOmc)
   2 hexaprenyl 3 methyl 6 methoxy 1 4 benzoquinone + 0.5 O2 => 2 hexaprenyl 3 methyl 5 hydroxy 6 methoxy 1 4 benzoquinone  (cytosol)
   Genes: BBBOND_0403540-t26_1-p1

120. 2 hexaprenyl 3 methyl 5 hydroxy 6 methoxy 1 4 benzoquinone methyltransferase  mitochondrial (2HMHMBQMTmc)
   2 hexaprenyl 3 methyl 5 hydroxy 6 methoxy 1 4 benzoquinone + S-Adenosyl-L-methionine => S-Adenosyl-L-homocysteine + H+ + Ubiquinone 6  (cytosol)
   Genes: BBBOND_0403540-t26_1-p1

121. S adenosyl L methionine3 hexaprenyl 4 5 dihydroxylate O methyltransferase  mitochondrial (3DH5HPBMTmc)
   3 Hexaprenyl 4 5 dihydroxybenzoate + S-Adenosyl-L-methionine => 3 Hexaprenyl 4 hydroxy 5 methoxybenzoate + S-Adenosyl-L-homocysteine + H+  (cytosol)
   Genes: BBBOND_0403540-t26_1-p1

122. Butanoyl-CoA:acetyl-CoA C-butanoyltransferase (ACACT2c)
   3-Oxohexanoyl-CoA + Coenzyme A => Acetyl-CoA + Butanoyl-CoA  (cytosol)
   Genes: BBBOND_0205750-t26_1-p1

123. 2-oxoglutarate dehydrogenase E2 component (AKGDHe2rc)
   Coenzyme A + H+ + S Succinyldihydrolipoamide => Dihydrolipoamide + Succinyl-CoA  (cytosol)
   Genes: BBBOND_0210130-t26_1-p1

124. ATP:dGDP phosphotransferase, mitochondria (ATDGDmc)
   ATP + DGDP + H+ => ADP + DGTP  (cytosol)
   Genes: BBBOND_0309300-t26_1-p1

125. Dihydroorotate oxidase, mitochondria (DHROmc)
   (S)-Dihydroorotate + H+ + O2 => Hydrogen peroxide + Orotate  (cytosol)
   Genes: BBBOND_0103050-t26_1-p1

126. Chlorophyllide a transport via ABC system, thylakoid lumen (CHLDA2tuc)
   ATP + H2O => ADP + Chlorophyllide a + H+ + Phosphate  (cytosol)
   Genes: BBBOND_0207340-t26_1-p1

127. Chlorophyllide a transport via ABC system, thylakoid lumen (CHLDA1tuc)
   ATP + Chlorophyllide a + H2O => ADP + H+ + Phosphate  (cytosol)
   Genes: BBBOND_0207340-t26_1-p1

128. Itaconate  CoA ligase  ADP forming   mitochondrial (ITCOALmc)
   ATP + Coenzyme A + Itaconate => ADP + Itaconyl CoA + Phosphate  (cytosol)
   Genes: BBBOND_0108180-t26_1-p1

129. Inorganic diphosphatase (IDPhc)
   H2O + Diphosphate => 2 Phosphate  (cytosol)
   Genes: BBBOND_0101170-t26_1-p1

130. Inorganic pyrophosphatase (IDPmc)
   H2O + Diphosphate => 2 Phosphate  (cytosol)
   Genes: BBBOND_0101170-t26_1-p1

131. Phosphofructokinase (PFKhc)
   ATP + Beta-D-Fructose 6-phosphate => ADP + Beta-D-Fructose 1,6-bisphosphate + H+  (cytosol)
   Genes: BBBOND_0103960-t26_1-p1

132. Fructose-bisphosphate aldolase (FBAhc)
   Beta-D-Fructose 1,6-bisphosphate => Dihydroxyacetone phosphate + Glyceraldehyde 3-phosphate  (cytosol)
   Genes: BBBOND_0403010-t26_1-p1

133. Glycerol-3-phosphate oxidase (G3POc)
   Dihydroxyacetone phosphate + Hydrogen peroxide => Glycerol 3-phosphate + O2  (cytosol)
   Genes: BBBOND_0302300-t26_1-p1

134. CDP diacylglycerol  serine O phosphatidyltransferae  yeast specific  mitochondrial (CDPDGPm_SCc)
   0.01 CDPdiacylglycerol yeast specific + Glycerol 3-phosphate => CMP + H+ + 0.01 Phosphatidylglycerophosphate yeast specific  (cytosol)
   Genes: BBBOND_0110070-t26_1-p1

135. Sedoheptulose 1,7-bisphosphate D-glyceraldehyde-3-phosphate-lyase (FBA3hic)
   Dihydroxyacetone phosphate + D-Erythrose 4-phosphate => Sedoheptulose 1,7-bisphosphate  (cytosol)
   Genes: BBBOND_0403010-t26_1-p1

136. Glycerol-3-phosphate dehydrogenase [NAD(P)] (G3PD2_1c)
   Dihydroxyacetone phosphate + H+ + Nicotinamide adenine dinucleotide phosphate - reduced => Glycerol 3-phosphate + Nicotinamide adenine dinucleotide phosphate  (cytosol)
   Genes: BBBOND_0210590-t26_1-p1

137. Fructose-bisphosphate aldolase, flagellar (FBAfc)
   Beta-D-Fructose 1,6-bisphosphate => Dihydroxyacetone phosphate + Glyceraldehyde 3-phosphate  (cytosol)
   Genes: BBBOND_0403010-t26_1-p1

138. Fructose-bisphosphate aldolase, mitochondria (FBAmc)
   Beta-D-Fructose 1,6-bisphosphate => Dihydroxyacetone phosphate + Glyceraldehyde 3-phosphate  (cytosol)
   Genes: BBBOND_0403010-t26_1-p1

139. Pyruvate dehydrogenase (lipoamide), chloroplast irreversible (PDHam2hic)
   2-(alpha-Hydroxyethyl)thiamine diphosphate + Lipoamide => S-Acetyldihydrolipoamide + Thiamine diphosphate  (cytosol)
   Genes: BBBOND_0105560-t26_1-p1

140. 3-methyl-2-oxobutanoate dehydrogenase, 4-Methyl-2-oxopentanoate transforming (MOD_4mopc)
   4-Methyl-2-oxopentanoate + H+ + Thiamine diphosphate => 3-Methyl-1-hydroxybutyl-ThPP + CO2  (cytosol)
   Genes: BBBOND_0105560-t26_1-p1 and BBBOND_0305740-t26_1-p1

141. 3-methyl-2-oxobutanoate dehydrogenase, 3-Methyl-1-hydroxybutyl-ThPP transforming (MOD_3mhtppc)
   3-Methyl-1-hydroxybutyl-ThPP + Lipoamide => S-(3-Methylbutanoyl)-dihydrolipoamide + Thiamine diphosphate  (cytosol)
   Genes: BBBOND_0105560-t26_1-p1 and BBBOND_0305740-t26_1-p1

142. 3-methyl-2-oxobutanoate dehydrogenase (MODc)
   3-Methyl-2-oxobutanoate + H+ + Thiamine diphosphate => 2-Methyl-1-hydroxypropyl-ThPP + CO2  (cytosol)
   Genes: BBBOND_0105560-t26_1-p1 and BBBOND_0305740-t26_1-p1

143. 3-methyl-2-oxobutanoate dehydrogenase, 2-Methyl-1-hydroxypropyl-ThPP transforming (MOD_2mhopc)
   2-Methyl-1-hydroxypropyl-ThPP + Lipoamide => S-(2-Methylpropanoyl)-dihydrolipoamide + Thiamine diphosphate  (cytosol)
   Genes: BBBOND_0105560-t26_1-p1 and BBBOND_0305740-t26_1-p1

144. 3-methyl-2-oxobutanoate dehydrogenase, 3-Methyl-2-oxopentanoate transforming (MOD_3mopc)
   (S)-3-Methyl-2-oxopentanoate + H+ + Thiamine diphosphate => 2-Methyl-1-hydroxybutyl-ThPP + CO2  (cytosol)
   Genes: BBBOND_0105560-t26_1-p1 and BBBOND_0305740-t26_1-p1

145. 3-methyl-2-oxobutanoate dehydrogenase, 2-Methyl-1-hydroxybutyl-ThPP transforming (MOD_2mbdhlc)
   2-Methyl-1-hydroxybutyl-ThPP + Lipoamide => S-(2-Methylbutanoyl)-dihydrolipoamide + Thiamine diphosphate  (cytosol)
   Genes: BBBOND_0105560-t26_1-p1 and BBBOND_0305740-t26_1-p1

146. Succinate dehydrogenase  ubiquinone 6   mitochondrial (SUCD2_u6mc)
   Ubiquinone 6 + Succinate => Fumarate + Ubiquinol 6  (cytosol)
   Genes: BBBOND_0209520-t26_1-p1 and BBBOND_0400960-t26_1-p1

147. Succinate dehydrogenase  ubiquinone 6   mitochondrial (SUCD3_u6mc)
   Flavin adenine dinucleotide reduced + Ubiquinone 6 => Flavin adenine dinucleotide oxidized + Ubiquinol 6  (cytosol)
   Genes: BBBOND_0209520-t26_1-p1 and BBBOND_0400960-t26_1-p1

148. NADH dehydrogenase  cytosolicmitochondrial (NADH2_u6cmc)
   H+ + Nicotinamide adenine dinucleotide - reduced + Ubiquinone 6 => Nicotinamide adenine dinucleotide + Ubiquinol 6  (cytosol)
   Genes: BBBOND_0405290-t26_1-p1

149. Farnesyl pyrophosphate synthase, chloroplast (FPPShc)
   Geranyl diphosphate + Isopentenyl diphosphate => Farnesyl diphosphate + H+ + Diphosphate  (cytosol)
   Genes: BBBOND_0301230-t26_1-p1

150. 4-hydroxy-3-methylbut-2-en-1-yl diphosphate synthase (HDSc)
   2-C-methyl-D-erythritol 2,4-cyclodiphosphate + Protein dithiol => 1-hydroxy-2-methyl-2-(E)-butenyl 4-diphosphate + H2O + H+ + Protein disulfide  (cytosol)
   Genes: BBBOND_0103290-t26_1-p1

151. 2 Hexaprenyl 6 methoxyphenol monooxygenase  mitochondrial (2HP6MPMOmc)
   2 Hexaprenyl 6 methoxyphenol + O2 => 2 Hexaprenyl 6 methoxy 1 4 benzoquinone + H2O  (cytosol)
   Genes: BBBOND_0403540-t26_1-p1

152. Beta-ketoacyl-ACP synthase (KAS14_1c)
   Acetyl-ACP + Malonyl-[acyl-carrier protein] => Acyl carrier protein + Acetoacetyl-ACP + CO2  (cytosol)
   Genes: BBBOND_0401840-t26_1-p1

153. 3-oxoacyl-[acyl-carrier-protein] reductase (n-C4:0) (3OAR40_1c)
   Acetoacetyl-ACP + H+ + Nicotinamide adenine dinucleotide phosphate - reduced => (R)-3-Hydroxybutanoyl-[acyl-carrier protein] + Nicotinamide adenine dinucleotide phosphate  (cytosol)
   Genes: BBBOND_0401840-t26_1-p1

154. Succinyl-CoA ligase (GDP-forming) (SUCOAS1mc)
   Coenzyme A + GTP + Succinate => GDP + Phosphate + Succinyl-CoA  (cytosol)
   Genes: BBBOND_0108180-t26_1-p1 and BBBOND_0306870-t26_1-p1

155. Trans-2-enoyl-CoA reductase (NADPH) (C8:0) (ACOAR3mc)
   H+ + Nicotinamide adenine dinucleotide phosphate - reduced + Trans-Oct-2-enoyl-CoA => Nicotinamide adenine dinucleotide phosphate + Octanoyl-CoA (n-C8:0CoA)  (cytosol)
   Genes: BBBOND_0303300-t26_1-p1

156. Trans-2-enoyl-CoA reductase (NADPH) (C12:0) (ACOAR5mc)
   Trans-Dodec-2-enoyl-CoA + H+ + Nicotinamide adenine dinucleotide phosphate - reduced => Dodecanoyl-CoA (n-C12:0CoA) + Nicotinamide adenine dinucleotide phosphate  (cytosol)
   Genes: BBBOND_0303300-t26_1-p1

157. Cytochrome b6/f complex (CBFCc)
   2 Plastocyanin(Cu2+) + Plastoquinol => 4 H+ + 2 Plastocyanin(Cu+) + Plastoquinone  (cytosol)
   Genes: BBBOND_0313720-t26_1-p1

158. Succinyl-CoA ligase (ADP-forming) (SUCLmc)
   ATP + Coenzyme A + H+ + Succinate => ADP + Phosphate + Succinyl-CoA  (cytosol)
   Genes: BBBOND_0108180-t26_1-p1 and BBBOND_0306870-t26_1-p1

159. protein aggregate reaction for biomass (protein_biomass)
   0.1364 L-Alanyl-tRNA(Ala) + 0.1349 L-Arginyl-tRNA(Arg) + 0.6245 L-Asparaginyl-tRNA(Asn) + 0.2994 L-Aspartyl-tRNA(Asp) + 0.0674 L-Cysteinyl-tRNA(Cys) + 0.1 N Formylmethionyl tRNA + 0.1353 L-Glutaminyl-tRNA(Gln) + 0.3505 L-Glutamyl-tRNA(Glu) + 0.1827 Glycyl-tRNA(Gly) + 0.1063 L-Histidyl-tRNA(His) + 0.3566 L-Isoleucyl-tRNA(Ile) + 0.3405 L-Leucyl-tRNA(Leu) + 0.5124 L-Lysine-tRNA (Lys) + 0.1019 L-Methionyl-tRNA (Met) + 0.1823 L-Phenylalanyl-tRNA(Phe) + 0.1085 L-Prolyl-tRNA(Pro) + 0.3055 L-Seryl-tRNA(Ser) + 0.2045 L-Threonyl-tRNA(Thr) + 0.02095 L-Tryptophanyl-tRNA(Trp) + 0.1379 L-Tyrosyl-tRNA(Tyr) + 0.203 L-Valyl-tRNA(Val) => protein  (cytosol)

160. dgl_prod1
   diacylglycerols (total) => diacyl - phosphatidylglycerol (total)  (cytosol)

161. lipid aggregate reaction for biomass (lipid_biomass)
   0.2 acyl - phosphatidylglycerol (total) + 4 diacyl - phosphatidylglycerol (total) + 35 Phosphatidylcholine (total) + 18 Phosphatidylethanolamine (total) + 1.5 Phosphatidylglycerol (total) + 4.25 Phosphatidylinositol (total) + 0.519 holesterol + 14 Sphingomyelin (generic) + 1.5 triacylglycerols (total) => lipid  (cytosol)

162. lipid3
   diacylglycerols (total) <=> 1 2 Diacyl sn glycerol didodecanoyl n C120 + 1 2 Diacyl sn glycerol ditetradecanoyl n C140 + 1 2 Diacyl sn glycerol ditetradec 7 enoyl n C141 + 1 2 Diacyl sn glycerol dihexadecanoyl n C160 + 1 2 Diacyl sn glycerol dihexadec 9 enoyl n C161 + 1 2 Diacyl sn glycerol dioctadecanoyl n C180 + 1 2 Diacyl sn glycerol dioctadec 11 enoyl n C181  (cytosol)

163. dgl_prod2
   1 2 Diacyl sn glycerol didodecanoyl n C120 => diacyl - phosphatidylglycerol (total)  (cytosol)

164. dgl_prod3
   1 2 Diacyl sn glycerol ditetradecanoyl n C140 => diacyl - phosphatidylglycerol (total)  (cytosol)

165. dgl_prod4
   1 2 Diacyl sn glycerol ditetradec 7 enoyl n C141 => diacyl - phosphatidylglycerol (total)  (cytosol)

166. dgl_prod5
   1 2 Diacyl sn glycerol dihexadecanoyl n C160 => diacyl - phosphatidylglycerol (total)  (cytosol)

167. dgl_prod6
   1 2 Diacyl sn glycerol dihexadec 9 enoyl n C161 => diacyl - phosphatidylglycerol (total)  (cytosol)

168. dgl_prod7
   1 2 Diacyl sn glycerol dioctadecanoyl n C180 => diacyl - phosphatidylglycerol (total)  (cytosol)

169. dgl_prod8
   1 2 Diacyl sn glycerol dioctadec 11 enoyl n C181 => diacyl - phosphatidylglycerol (total)  (cytosol)

170. Aromatic amino acid aminotransferase phenylalanine (araphe2)
   (S)-3-Methyl-2-oxopentanoate + L-Phenylalanine => L-Isoleucine + Phenylpyruvate  (cytosol)

171. generic_biomass
   0.1364 L-Alanine + 0.1349 L-Arginine + 0.6245 L-Asparagine + 0.2994 L-Aspartate + 60.01 ATP + 0.0674 L-Cysteine + 0.1353 L-Glutamine + 0.3505 L-Glutamate + 0.1827 Glycine + 0.1063 L-Histidine + 0.3566 L-Isoleucine + 0.3405 L-Leucine + 0.5124 L-Lysine + 0.1019 L-Methionine + 0.1823 L-Phenylalanine + 0.1085 L-Proline + 0.3055 L-Serine + 0.2045 L-Threonine + 0.02095 L-Tryptophan + 0.1379 L-Tyrosine + 0.203 L-Valine => 59.81 ADP + biomass + 59.81 H+ + 59.806 Phosphate  (cytosol)

172. D lactate dehydrogenase  mitochondrial (D_LACDmc)
   2 Ferricytochrome c + D-Lactate => 2 Ferrocytochrome c C42H53FeN8O6S2 + Pyruvate  (cytosol)
   Genes: BBBOND_0308970-t26_1-p1

173. Cytochrome c oxidase  mitochondrial (CYOOmc)
   4 Ferrocytochrome c C42H53FeN8O6S2 + 6 H+ + O2 => 4 Ferricytochrome c + 2 H2O  (cytosol)
   Genes: (BBBOND_0108140-t26_1-p1 and BBBOND_0308970-t26_1-p1) or BBBOND_0108140-t26_1-p1

174. Ubiquinol 6 cytochrome c reductase (CYOR_u6mc)
   2 Ferricytochrome c + 1.5 H+ + Ubiquinol 6 => 2 Ferrocytochrome c C42H53FeN8O6S2 + Ubiquinone 6  (cytosol)
   Genes: (BBBOND_0202530-t26_1-p1 and BBBOND_0308970-t26_1-p1 and BBBOND_0313720-t26_1-p1 and BBBOND_0402810-t26_1-p1) or (BBBOND_0202530-t26_1-p1 and BBBOND_0313720-t26_1-p1 and BBBOND_0402810-t26_1-p1)

175. Cytochrome c oxidase Complex IV (CYOO6mc)
   4 Ferrocytochrome c C42H53FeN8O6S2 + 8 H+ + O2 => 4 Ferricytochrome c + 2 H2O  (cytosol)
   Genes: (BBBOND_0108140-t26_1-p1 and BBBOND_0202530-t26_1-p1 and BBBOND_0403280-t26_1-p1) or (BBBOND_0108140-t26_1-p1 and BBBOND_0308970-t26_1-p1 and BBBOND_0403280-t26_1-p1)

176. D lactate dehydrogenase  cytosolicmitochondrial (D_LACDcmc)
   2 Ferricytochrome c + D-Lactate => 2 Ferrocytochrome c C42H53FeN8O6S2 + Pyruvate  (cytosol)
   Genes: BBBOND_0308970-t26_1-p1

177. Cytochrome c peroxidase  mitochondrial (CCP2mc)
   2 Ferrocytochrome c C42H53FeN8O6S2 + Hydrogen peroxide => 2 Ferricytochrome c + 2 H2O  (cytosol)
   Genes: BBBOND_0202530-t26_1-p1 or BBBOND_0308970-t26_1-p1

178. Ubiquinol-cytochrome c oxidoreductase Complex III (CYOR_q8_mc)
   2 Ferricytochrome c + 2 H+ + Ubiquinol-8 => 2 Ferrocytochrome c C42H53FeN8O6S2 + Ubiquinone-8  (cytosol)
   Genes: (BBBOND_0202530-t26_1-p1 and BBBOND_0313720-t26_1-p1) or (BBBOND_0308970-t26_1-p1 and BBBOND_0313720-t26_1-p1)

179. D-lactate dehydrogenase (cytochrome) (D_LACDHmc)
   2 Ferricytochrome c + D-Lactate => 2 Ferrocytochrome c C42H53FeN8O6S2 + 2 H+ + Pyruvate  (cytosol)
   Genes: BBBOND_0202530-t26_1-p1 or BBBOND_0308970-t26_1-p1

180. L-lactate dehydrogenase (cytochrome) (LLDH_ferr_mc)
   2 Ferricytochrome c + L-Lactate => 2 Ferrocytochrome c C42H53FeN8O6S2 + 2 H+ + Pyruvate  (cytosol)
   Genes: BBBOND_0202530-t26_1-p1 or BBBOND_0308970-t26_1-p1